Valine, leucine and isoleucine degradation in [Clostridium] clostridioforme 2 (metagenomic species pangenome msp_0135)
Subsystem of Gut microbiome atlas model msp_0135, a genome-scale metabolic model of [Clostridium] clostridioforme 2 (metagenomic species pangenome msp_0135). It holds 4 reactions.
The model file names no subsystems; reactions are grouped by the subsystem or pathway that their identifiers have in BiGG, VMH, KEGG or MetaCyc, so a group may be only a fragment of its pathway.

- L-methylmalonyl-CoA <-> Succinyl-CoA in the cytosol. (R)-2-Methyl-3-oxopropanoyl-CoA CoA-carbonylmutase (EC 5.4.99.2), no gene assigned.
- 2-Oxoglutarate + L-Leucine <-> L-Glutamate + 4MOP in the cytosol. L-Leucine:2-oxoglutarate aminotransferase (EC 2.6.1.42, 2.6.1.6, 2.6.1.67), no gene assigned.
- 2-Oxoglutarate + L-Valine <-> L-Glutamate + 3-Methyl-2-oxobutanoate in the cytosol. L-Valine:2-oxoglutarate aminotransferase (EC 2.6.1.42, 2.6.1.6), no gene assigned.
- 2-Oxoglutarate + L-Isoleucine <-> L-Glutamate + 3MOP in the cytosol. L-Isoleucine:2-oxoglutarate aminotransferase (EC 2.6.1.42), no gene assigned.